Listeria_monocytogenes_J0161_SEED_model (yw595/SEED): Methylglyoxal Metabolism
Organism: Listeria monocytogenes J0161
3 reactions and 3 genes.

reaction | equation | compartment | EC | gene rule | PMID
rxn01834: (R)-S-Lactoylglutathione methylglyoxal-lyase (isomerizing) | (R)-S-Lactoylglutathione ⇌ GSH + 2-Oxopropanal | cytosol | 4.4.1.5 | peg.2806 | -
rxn01274: S-(2-Hydroxyacyl)glutathione hydrolase | H2O + (R)-S-Lactoylglutathione → GSH + H+ + D-Lactate | cytosol | 3.1.2.6 | peg.2807 | -
rxn00748: Glycerone-phosphate phospho-lyase | Glycerone-phosphate → Phosphate + H+ + 2-Oxopropanal | cytosol | 4.2.3.3 | peg.114 | -